Shewanella_sp_A9_bc55_testmultiplegenomes (TheMEMOLab/SalmonMicrobialGenomeAtlas_SMGA): Starch and sucrose metabolism
Organism: an organism or community that the file does not name
11 reactions and 6 genes.

reaction | equation | compartment | EC | gene rule | PMID
2DOXG6PP: 2-Deoxy-D-glucose 6-phosphate phosphohydrolase | 2-Deoxy-D-glucose 6-phosphate + Water <-> 2-deoxy-D-glucose + proton + hydrogenphosphate | cytosol | 3.1.3.68 | Shewanella_sp._A9_bc55__testmultiplegenomes.RAST.CDS.3420 | -
MALTATr: maltose O-acetyltransferase | Acetyl-CoA + Maltose <-> Acetyl-maltose + Coenzyme A | cytosol | 2.3.1.79 | Shewanella_sp._A9_bc55__testmultiplegenomes.RAST.CDS.4091 | -
MLTP4: Maltose phosphorylase | Maltose + hydrogenphosphate <-> beta D-Glucose 1-phosphate + D-glucose | cytosol | - | Shewanella_sp._A9_bc55__testmultiplegenomes.RAST.CDS.4319 | -
UDPGP: UDPglucose Pyrophosphohydrolase | Water + UDPglucose -> D-Glucose 1-phosphate + 2 proton + UMP | cytosol | 3.6.1.45, 3.6.1.8, 3.6.1.9 | Shewanella_sp._A9_bc55__testmultiplegenomes.RAST.CDS.384 | -
MLTP1: Maltodextrin phosphorylase (maltopentaose) | maltopentaose + hydrogenphosphate <-> D-Glucose 1-phosphate + Maltotetraose | cytosol | 2.4.1.1 | Shewanella_sp._A9_bc55__testmultiplegenomes.RAST.CDS.4319 | -
MLTP2: Maltodextrin phosphorylase (maltohexaose) | Maltohexaose + hydrogenphosphate <-> D-Glucose 1-phosphate + maltopentaose | cytosol | 2.4.1.1 | Shewanella_sp._A9_bc55__testmultiplegenomes.RAST.CDS.4319 | -
AMALT3: Amylomaltase (maltopentaose) | Maltose + maltopentaose -> D-glucose + Maltohexaose | cytosol | 2.4.1.25 | Shewanella_sp._A9_bc55__testmultiplegenomes.RAST.CDS.4315 or Shewanella_sp._A9_bc55__testmultiplegenomes.RAST.CDS.4316 | -
AMALT4: Amylomaltase (maltohexaose) | Maltose + Maltohexaose -> D-glucose + maltoheptaose | cytosol | 2.4.1.25 | Shewanella_sp._A9_bc55__testmultiplegenomes.RAST.CDS.4316 or Shewanella_sp._A9_bc55__testmultiplegenomes.RAST.CDS.4315 | -
AMALT2: Amylomaltase (maltotetraose) | Maltose + Maltotetraose -> D-glucose + maltopentaose | cytosol | 2.4.1.25 | Shewanella_sp._A9_bc55__testmultiplegenomes.RAST.CDS.4315 or Shewanella_sp._A9_bc55__testmultiplegenomes.RAST.CDS.4316 | -
MLTP5: maltodextrin phosphorylase | Maltotetraose + hydrogenphosphate -> D-Glucose 1-phosphate + maltotriose | cytosol | - | Shewanella_sp._A9_bc55__testmultiplegenomes.RAST.CDS.4319 | -
AMALT1: Amylomaltase (maltotriose) | Maltose + maltotriose -> D-glucose + Maltotetraose | cytosol | 2.4.1.25 | Shewanella_sp._A9_bc55__testmultiplegenomes.RAST.CDS.4316 or Shewanella_sp._A9_bc55__testmultiplegenomes.RAST.CDS.4315 | -

Genes: Shewanella_sp._A9_bc55__testmultiplegenomes.RAST.CDS.3420, Shewanella_sp._A9_bc55__testmultiplegenomes.RAST.CDS.4316, Shewanella_sp._A9_bc55__testmultiplegenomes.RAST.CDS.4315, Shewanella_sp._A9_bc55__testmultiplegenomes.RAST.CDS.4091, Shewanella_sp._A9_bc55__testmultiplegenomes.RAST.CDS.4319, Shewanella_sp._A9_bc55__testmultiplegenomes.RAST.CDS.384